Reactions with no subsystem in Synechocystis sp. PCC 6803 substr. GT-I (part 1 of 5)
Subsystem of Path2Models BMID000000140861, a genome-scale metabolic model of Synechocystis sp. PCC 6803 substr. GT-I. It holds 680 reactions and 487 genes.

- coenzyme M + Coenzyme B <-> CoM-S-S-CoB(4-) in the intracellular. Coenzyme B:coenzyme M:methanophenazine oxidoreductase (EC 1.8.98.1), encoded by SYNGTI_2456.
- methanophenazine + coenzyme M + coenzyme B(3-) <-> CoM-S-S-CoB(4-) + dihydromethanophenazine in the intracellular. MNXR8196_i (EC 1.8.98.1), encoded by MetaCyc_GJOT_2499_MONOMER.
- isocitrate(3-) <-> citrate in the intracellular. citrate hydroxymutase (EC 4.2.1.3), encoded by SYNGTI_2984.
- citrate <-> acetate + oxaloacetate in the intracellular. citrate oxaloacetate-lyase (forming acetate from the pro-S carboxymethyl group of citrate) (EC 4.1.3.6), encoded by SYNGTI_2297.
- H(+) + thioredoxin + trioxidosulfanidosulfate(1-) + O-acetyl-L-serine zwitterion <-> thioredoxin disulfide + acetate + L-cysteine zwitterion + HSO(3)(-) in the intracellular. O3-acetyl-L-serine:thiosulfate 2-amino-2-carboxyethyltransferase (reducing, L-cysteine-forming) (EC 2.5.1.47, 2.5.1.49, 4.2.99.8), encoded by SYNGTI_0086 or SYNGTI_0876.
- 2 H(+) + acetate + L-selenocysteine zwitterion <-> H(+) + O-acetyl-L-serine zwitterion + hydrogen selenide in the intracellular. O3-Acetyl-L-serine acetate-lyase (adding hydrogen sulfide) (EC 2.5.1.47), encoded by MetaCyc_GJOT_85_MONOMER or MetaCyc_GJOT_885_MONOMER.
- H(+) + NADPH + glutathioselenol(1-) <-> NADP(+) + glutathione + hydrogen selenide in the intracellular. MNXR62703_i, no gene assigned.
- glutathione + intracellular S0 <-> S-sulfanylglutathionate(1-) in the intracellular. MNXR23095_i, no gene assigned.
- 2 H(+) + 2 S-sulfanylglutathionate(1-) <-> bisorganyltrisulfane + hydrogen sulfide in the intracellular. MNXR37333_i, no gene assigned.
- a DsrC protein with an intramolecular disulfide bond + hydrogen sulfide <-> [DsrC] persulfide in the intracellular. MNXR37478_i, no gene assigned.
- a DsrEFH complex + [DsrC] persulfide <-> [DsrEFH complex] persulfide + a DsrC sulfur carrier protein in the intracellular. MNXR21810_i, no gene assigned.
- a DsrEFH complex + a perthiol <-> [DsrEFH complex] persulfide + holo-[acyl-carrier protein] in the intracellular. MNXR37480_i, no gene assigned.
- H(+) + holo-[acyl-carrier protein] + malonyl-CoA <-> CoA + a malonyl-[acp] in the intracellular. MNXR62017_i (EC 2.3.1.39), encoded by MetaCyc_GJOT_702_MONOMER.
- a 3-oxo-pimelyl-[acp] methyl ester + CO(2) + holo-[acyl-carrier protein] <-> a glutaryl-[acp] methyl ester + a malonyl-[acp] in the intracellular. MNXR37413_i (EC 2.3.1.41), encoded by MetaCyc_GJOT_745_MONOMER or MetaCyc_GJOT_1459_MONOMER or MetaCyc_GJOT_1533_MONOMER.
- H(+) + an enoylglutaryl-[acp] methyl ester + NADPH <-> a glutaryl-[acp] methyl ester + NADP(+) in the intracellular. MNXR21508_i (EC 1.3.1.10), no gene assigned.
- H(+) + 2 Farnesyl diphosphate + NADPH <-> 2 diphosphate(3-) + squalene + NADP(+) in the intracellular. squalene synthase (EC 2.5.1.21), encoded by SYNGTI_2856.
- H(+) + oxalatosuccinate(3-) + NADPH <-> D-threo-isocitrate(3-) + NADP(+) in the intracellular. MNXR5632_i (EC 1.1.1.-, 1.1.1.42), no gene assigned.
- D-threo-isocitrate(3-) + NADP(+) <-> CO(2) + 2-oxoglutarate + NADPH in the intracellular. MNXR3069_i (EC 1.1.1.42), encoded by MetaCyc_GJOT_262_MONOMER.
- CoA + 2-oxoglutarate + NAD(+) <-> NADH(2-) + CO(2) + succinyl-CoA(5-) in the intracellular. 2-Oxoglutarate dehydrogenase complex (EC 1.2.1.52, 1.2.4.2, 1.8.1.4, 2.3.1.61), encoded by SYNGTI_0179.
- CoA + pyruvate + NAD(+) <-> NADH(2-) + CO(2) + acetyl-CoA(4-) in the intracellular. pyruvate:NAD+ 2-oxidoreductase (CoA-acetylating) (EC 1.2.1.-, 1.2.1.51, 1.2.4.1, 1.8.1.4, 2.3.1.12), encoded by SYNGTI_0179 or SYNGTI_0871 or SYNGTI_2020 or SYNGTI_2042 or MetaCyc_GJOT_880_MONOMER or MetaCyc_GJOT_2049_MONOMER.
- acetyl-CoA(4-) + Carboxybiotin-carboxyl-carrier protein <-> malonyl-CoA(5-) + Holo-[carboxylase] in the intracellular. Acetyl-CoA:carbon-dioxide ligase (ADP-forming) (EC 6.4.1.2), encoded by SYNGTI_2127 or SYNGTI_2287 or SYNGTI_2334 or SYNGTI_3047.
- ATP + bicarbonate + Holo-[carboxylase] <-> Carboxybiotin-carboxyl-carrier protein + ADP + phosphate in the intracellular. biotin-carboxyl-carrier-protein:carbon-dioxide ligase (ADP-forming) (EC 6.3.4.14), encoded by SYNGTI_2334 or SYNGTI_2127 or SYNGTI_2287 or SYNGTI_3047.
- H(+) + NADH(2-) + acetyl-CoA(4-) + acetaldehyde <-> CoA + acetoin + NAD(+) in the intracellular. acetyl-CoA:acetoin O-acetyltransferase (EC 2.3.1.190), no gene assigned.
- NAD(+) + (2R,3S)-3-isopropylmalate(2-) <-> NADH(2-) + CO(2) + 4-methyl-2-oxopentanoate in the intracellular. RXN-13158.c (EC 1.1.1.85), encoded by SYNGTI_1452 or MetaCyc_GJOT_1469_MONOMER.
- H(+) + 4-methyl-2-oxopentanoate + an [apo BCAA dehydrogenase E2 protein] N6-lipoyl-L-lysine <-> a [apo BCAA dehydrogenase E2 protein] N6-S-[3-methylbutanoyl]dihydrolipoyl-L-lysine + CO(2) in the intracellular. MNXR61998_i (EC 1.2.4.4), encoded by MetaCyc_GJOT_2072_MONOMER.
- a [apo BCAA dehydrogenase E2 protein] N6-S-[3-methylbutanoyl]dihydrolipoyl-L-lysine + CoA <-> an [apo BCAA dehydrogenase E2 protein] N6-dihydrolipoyl-L-lysine + isovaleryl-CoA in the intracellular. MNXR61993_i (EC 2.3.1.168), encoded by MetaCyc_GJOT_2072_MONOMER.
- isobutyryl-CoA + an [apo BCAA dehydrogenase E2 protein] N6-dihydrolipoyl-L-lysine <-> an [apo BCAA dehydrogenase E2 protein] N6-S-[2-methylpropanoyl]dihydrolipoyl-L-lysine + CoA in the intracellular. MNXR19382_i (EC 2.3.1.168), encoded by MetaCyc_GJOT_2072_MONOMER.
- H(+) + 3-methyl-2-oxobutanoate + an [apo BCAA dehydrogenase E2 protein] N6-lipoyl-L-lysine <-> an [apo BCAA dehydrogenase E2 protein] N6-S-[2-methylpropanoyl]dihydrolipoyl-L-lysine + CO(2) in the intracellular. MNXR61463_i (EC 1.2.4.4), encoded by MetaCyc_GJOT_2072_MONOMER.
- 2 H(+) + 2-oxoglutarate + Enzyme N6-(lipoyl)lysine <-> CO(2) + [Dihydrolipoyllysine-residue succinyltransferase] S-succinyldihydrolipoyllysine in the intracellular. 2-oxoglutarate:[dihydrolipoyllysine-residue succinyltransferase]-lipoyllysine 2-oxidoreductase (decarboxylating, acceptor-succinylating) (EC 1.2.4.2), encoded by SYNGTI_0179.
- 2 H(+) + 2-oxoglutarate + dioxygen <-> 3 CO(2) + H2O + ethene in the intracellular. 2-oxoglutarate:oxygen oxidoreductase (decarboxylating, ethylene-forming) (EC 1.13.12.19), no gene assigned.
- H(+) + N(omega)-hydroxyarginine + CO(2) + succinate(2-) <-> 2-oxoglutarate + dioxygen + L-argininium(1+) in the intracellular. MNXR9564_i (EC 1.14.11.34), no gene assigned.
- (R)-2-hydroxyglutarate + dioxygen <-> 2-oxoglutarate + hydrogen peroxide in the intracellular. MNXR24262_i (EC 1.1.3.-), encoded by MetaCyc_GJOT_3048_MONOMER.
- 3 H(+) + NH4(+) + 2 reduced ferredoxin + 2-oxoglutarate <-> 2 oxidized ferredoxin + H2O + L-glutamate in the intracellular. L-glutamate:ferredoxin oxidoreductase (deaminating) (EC 1.4.7.1), encoded by MetaCyc_GJOT_448_MONOMER or MetaCyc_GJOT_3043_MONOMER.
- reduced ferredoxin + an oxidized plastocyanin <-> oxidized ferredoxin + hnu + a reduced plastocyanin in the intracellular. plastocyanin:ferredoxin oxidoreductase (light-dependent) (EC 1.97.1.12), encoded by MetaCyc_GJOT_110_MONOMER or MetaCyc_GJOT_1551_MONOMER or MetaCyc_GJOT_2103_MONOMER or MetaCyc_GJOT_3016_MONOMER.
- 2 plastoquinol-9 + dioxygen <-> 2 plastoquinone-9 + 2 H2O + 4 hnu in the intracellular. MNXR26753_i (EC 1.10.3.9), encoded by MetaCyc_GJOT_7_MONOMER or MetaCyc_GJOT_1160_MONOMER or MetaCyc_GJOT_1217_MONOMER or MetaCyc_GJOT_1239_MONOMER or MetaCyc_GJOT_1675_MONOMER or MetaCyc_GJOT_2389_MONOMER or MetaCyc_GJOT_2936_MONOMER or MetaCyc_GJOT_3180_MONOMER.
- H(+) + plastoquinone-9 + NADPH <-> plastoquinol-9 + NADP(+) in the intracellular. MNXR62581_i (EC 1.6.5.2), encoded by MetaCyc_GJOT_145_MONOMER or MetaCyc_GJOT_265_MONOMER or MetaCyc_GJOT_869_MONOMER or MetaCyc_GJOT_870_MONOMER or MetaCyc_GJOT_1379_MONOMER or MetaCyc_GJOT_2104_MONOMER or MetaCyc_GJOT_2613_MONOMER or MetaCyc_GJOT_2892_MONOMER.
- plastoquinol-9 + 9,9',15-tri-cis-zeta-carotene <-> plastoquinone-9 + 15,9'-di-cis-phytofluene in the intracellular. MNXR22015_i (EC 1.3.5.5), encoded by MetaCyc_GJOT_1286_MONOMER.
- plastoquinol-9 + 15,9'-di-cis-phytofluene <-> plastoquinone-9 + 15-cis-phytoene in the intracellular. MNXR22014_i (EC 1.3.5.5), encoded by MetaCyc_GJOT_1286_MONOMER.
- 2 plastoquinol-9 + 9,9',15-tri-cis-zeta-carotene <-> 2 plastoquinone-9 + 15-cis-phytoene in the intracellular. MNXR21412_i (EC 1.3.5.5), encoded by MetaCyc_GJOT_1286_MONOMER.
- 2 H(+) + plastoquinol-9 + 2 an oxidized plastocyanin <-> 4 H(+) + plastoquinone-9 + 2 a reduced plastocyanin in the intracellular. Plastoquinol:oxidized-plastocyanin oxidoreductase (EC 1.10.9.1, 1.10.99.1), no gene assigned.
- 2 trans,trans,cis-Geranylgeranyl diphosphate <-> 2 diphosphate(3-) + 15-cis-phytoene in the intracellular. MNXR62927_i (EC 2.5.1.32), encoded by MetaCyc_GJOT_1287_MONOMER.
- diphosphate(3-) + AMP + deoxyribonucleotide <-> deoxyribonucleotide + ATP + (deoxynucleotides)(m) in the intracellular. MNXR61937_i (EC 6.5.1.1), encoded by MetaCyc_GJOT_655_MONOMER.
- DNA + NAD(+) + (deoxynucleotides)(m) <-> AMP + beta-nicotinamide D-ribonucleotide + (deoxynucleotides)(m) in the intracellular. MNXR61938_i (EC 6.5.1.2), encoded by MetaCyc_GJOT_655_MONOMER or MetaCyc_GJOT_9_MONOMER.
- 4-hydroxybenzoate + all-trans-Heptaprenyl diphosphate <-> diphosphate(3-) + 3-heptaprenyl-4-hydroxybenzoate in the intracellular. MNXR63715_i (EC 2.5.1.39), encoded by MetaCyc_GJOT_2935_MONOMER.
- H(+) + diphosphate(3-) + 3-decaprenyl-4-hydroxybenzoate <-> 4-hydroxybenzoate + all-trans-decaprenyl diphosphate in the intracellular. MNXR56197_i (EC 2.5.1.39), encoded by MetaCyc_GJOT_2935_MONOMER.
- 4-hydroxybenzoate + a polyisoprenyl diphosphate <-> diphosphate(3-) + a 4-hydroxy-3-polyprenylbenzoate in the intracellular. MNXR21421_i (EC 2.5.1.39), encoded by MetaCyc_GJOT_2935_MONOMER.
- H(+) + canavaninosuccinate + diphosphate(3-) + AMP <-> O-ureidohomoserine + ATP + L-aspartate(1-) in the intracellular. MNXR20784_i (EC 6.3.4.5), encoded by MetaCyc_GJOT_3192_MONOMER.
- H2O + N-acyl-L-aspartic acid <-> L-aspartate(1-) + fatty acid anion in the intracellular. N-Acyl-L-aspartate amidohydrolase (EC 3.5.1.15), encoded by MetaCyc_GJOT_671_MONOMER.
- H(+) + fatty acid anion + a primary alcohol <-> carboxylic ester + H2O in the intracellular. Carboxylic-ester hydrolase (EC 3.1.1.1), encoded by MetaCyc_GJOT_651_MONOMER.
- H2O + aldehyde + NADP(+) <-> 2 H(+) + NADPH + fatty acid anion in the intracellular. aldehyde:NADP+ oxidoreductase (EC 1.2.1.4, 1.2.1.5), encoded by MetaCyc_GJOT_2647_MONOMER.
- H2O + monocarboxylic acid amide <-> H(+) + NH4(+) + fatty acid anion in the intracellular. Monocarboxylic acid amide amidohydrolase (EC 3.5.1.4), encoded by MetaCyc_GJOT_2489_MONOMER.
- H2O + an N-acylated aliphatic-L-amino acid <-> fatty acid anion + an aliphatic L-amino acid in the intracellular. MNXR61872_i (EC 3.5.1.14), encoded by MetaCyc_GJOT_2723_MONOMER or MetaCyc_GJOT_3121_MONOMER.
- a [glycine-cleavage complex H protein] N6-aminomethyldihydrolipoyl-L-lysine + (6S)-5,6,7,8-tetrahydrofolate <-> a [glycine-cleavage complex H protein] N6-dihydrolipoyl-L-lysine + NH4(+) + (6R)-5,10-methylenetetrahydrofolate in the intracellular. MNXR20390_i (EC 2.1.2.10), encoded by MetaCyc_GJOT_2125_MONOMER.
- H(+) + NADH(2-) + a [glycine-cleavage complex H protein] N6-lipoyl-L-lysine <-> a [glycine-cleavage complex H protein] N6-dihydrolipoyl-L-lysine + NAD(+) in the intracellular. MNXR23378_i (EC 1.8.1.4), no gene assigned.
- 3 H(+) + 2 NADH(2-) + L-histidine zwitterion <-> L-histidinol(1+) + H2O + 2 NAD(+) in the intracellular. L-Histidinol:NAD+ oxidoreductase (EC 1.1.1.23), encoded by SYNGTI_0387 or SYNGTI_0504 or MetaCyc_GJOT_392_MONOMER or MetaCyc_GJOT_510_MONOMER.
- H(+) + NADH(2-) + 3-methylbutanal <-> isoamylol + NAD(+) in the intracellular. 3-Methylbutanol:NAD(P) oxidoreductase (EC 1.1.1.1, 1.1.1.265), encoded by MetaCyc_GJOT_1851_MONOMER.
- H(+) + NADH(2-) + 3-indoleglycolaldehyde <-> NAD(+) + indole-3-glycol in the intracellular. MNXR22689_i (EC 1.1.1.1), encoded by MetaCyc_GJOT_1851_MONOMER.
- H(+) + NADH(2-) + an oxidized electron acceptor <-> AH2 + NAD(+) in the intracellular. NADH:acceptor oxidoreductase (EC 1.6.99.3, 1.6.99.5), encoded by MetaCyc_GJOT_1222_MONOMER or MetaCyc_GJOT_1226_MONOMER or MetaCyc_GJOT_1566_MONOMER or MetaCyc_GJOT_1733_MONOMER or MetaCyc_GJOT_3073_MONOMER.
- AH2 + fumarate(2-) <-> succinate(2-) + an oxidized electron acceptor in the intracellular. succinate:acceptor oxidoreductase (EC 1.3.99.1), encoded by SYNGTI_0945 or SYNGTI_1195 or SYNGTI_2570 or MetaCyc_GJOT_1209_MONOMER or MetaCyc_GJOT_2616_MONOMER.
- 2 H(+) + 2-iminoacetate + 5'-deoxyadenosine + L-methionine zwitterion + 4-methylphenol + an oxidized electron acceptor <-> S-adenosyl-L-methionine + AH2 + L-tyrosine zwitterion in the intracellular. MNXR57578_i (EC 4.1.99.19), no gene assigned.
- AH2 + neurosporene <-> all-trans-zeta-carotene + an oxidized electron acceptor in the intracellular. MNXR63433_i (EC 1.3.99.-), encoded by MetaCyc_GJOT_1849_MONOMER.
- AH2 <-> an oxidized electron acceptor + H2 in the intracellular. hydrogen:(acceptor) oxidoreductase (EC 1.12.1.2, 1.12.2.1, 1.12.99.6), encoded by MetaCyc_GJOT_1534_MONOMER or MetaCyc_GJOT_1537_MONOMER or MetaCyc_GJOT_1540_MONOMER or MetaCyc_GJOT_1823_MONOMER or MetaCyc_GJOT_1825_MONOMER.
- 3-oxo-24-ethyl-cholest-4,24-dien-26-oyl-CoA + AH2 <-> 3-oxo-24-ethyl-cholest-4-en-26-oyl-CoA + an oxidized electron acceptor in the intracellular. MNXR62687_i (EC 1.3.99.-), no gene assigned.
- 2 H(+) + 3-oxo-24-ethyl-cholest-4-en-26-oate + CoA + ATP <-> 3-oxo-24-ethyl-cholest-4-en-26-oyl-CoA + diphosphate(3-) + AMP in the intracellular. MNXR22363_i (EC 6.2.1.-), no gene assigned.
- 2'-deoxyribonucleoside triphosphate + DNA <-> diphosphate(3-) + DNA in the intracellular. Deoxynucleoside triphosphate:DNA deoxynucleotidyltransferase (EC 2.7.7.31, 2.7.7.49, 2.7.7.7), encoded by MetaCyc_GJOT_675_MONOMER or MetaCyc_GJOT_983_MONOMER or MetaCyc_GJOT_2571_MONOMER or MetaCyc_GJOT_2831_MONOMER or MetaCyc_GJOT_3221_MONOMER or MetaCyc_GJOT_299_MONOMER or MetaCyc_GJOT_1941_MONOMER.
- DNA + 2,6-diamino-5-formamido-4-hydroxypyrimidine <-> a DNA containing ring-opened 7-methylguanine + H2O in the intracellular. MNXR36914_i (EC 3.2.2.23), encoded by MetaCyc_GJOT_1832_MONOMER.
- H2O + a RNA-DNA hybrid <-> DNA + a nucleoside monophosphate in the intracellular. MNXR61655_i (EC 3.1.26.4), encoded by MetaCyc_GJOT_80_MONOMER or MetaCyc_GJOT_2636_MONOMER.
- a tRNA precursor with a 5' extension and a long 3' trailer <-> a tRNA precursor with a 5' extension + a nucleoside monophosphate in the intracellular. MNXR37944_i (EC 3.1.13.1), encoded by MetaCyc_GJOT_636_MONOMER.
- a tRNA precursor with a 5' extension <-> a single-stranded RNA + an uncharged tRNA in the intracellular. MNXR24308_i (EC 3.1.26.5), encoded by MetaCyc_GJOT_1688_MONOMER.
- a tRNA precursor with a 5' extension and a short 3' extension <-> a single-stranded RNA + a tRNA precursor with a short 3' extension in the intracellular. MNXR19665_i (EC 3.1.26.5), encoded by MetaCyc_GJOT_1688_MONOMER.
- RNase III mRNA processing substrate <-> RNase III processing product mRNA + 2 a single-stranded RNA in the intracellular. MNXR19663_i (EC 3.1.26.3), encoded by MetaCyc_GJOT_1913_MONOMER or MetaCyc_GJOT_2222_MONOMER.
- RNase E mRNA processing substrate <-> RNase E processing product mRNA + a single-stranded RNA in the intracellular. MNXR24321_i (EC 3.1.26.12), encoded by MetaCyc_GJOT_79_MONOMER.
- RNase E degradation substrate mRNA <-> a single-stranded RNA in the intracellular. MNXR19661_i (EC 3.1.26.12), encoded by MetaCyc_GJOT_79_MONOMER.
- 5S rRNA + 2 a single-stranded RNA <-> 9S rRNA in the intracellular. MNXR24322_i (EC 3.1.26.12), encoded by MetaCyc_GJOT_79_MONOMER.
- RNase G degradation substrate mRNA <-> 2 a single-stranded RNA in the intracellular. MNXR24323_i (EC 3.1.26.12), encoded by MetaCyc_GJOT_79_MONOMER.
- a tRNA precursor with a short 3' extension <-> an uncharged tRNA + a nucleoside monophosphate in the intracellular. MNXR38002_i (EC 3.1.13.5), encoded by MetaCyc_GJOT_2226_MONOMER.
- ribonucleoside diphosphate + an uncharged tRNA <-> a tRNA precursor with a short 3' extension + phosphate in the intracellular. MNXR38000_i (EC 2.7.7.56), no gene assigned.
- a nucleoside monophosphate <-> mutated tRNA in the intracellular. MNXR38004_i (EC 3.1.13.1), encoded by MetaCyc_GJOT_636_MONOMER.
- a tRNA precursor with a 5' extension and a long 3' trailer <-> a tRNA precursor with a 5' extension and a short 3' extension + a nucleoside monophosphate in the intracellular. MNXR37998_i (EC 3.1.13.1), encoded by MetaCyc_GJOT_636_MONOMER.
- a tRNA precursor with a 5' extension and a short 3' extension <-> a tRNA precursor with a 5' extension + a nucleoside monophosphate in the intracellular. MNXR38001_i (EC 3.1.13.5), encoded by MetaCyc_GJOT_2226_MONOMER.
- ribonucleoside diphosphate + a tRNA precursor with a 5' extension <-> a tRNA precursor with a 5' extension and a short 3' extension + phosphate in the intracellular. MNXR37999_i (EC 2.7.7.56), no gene assigned.
- a polycistronic tRNA precursor <-> a tRNA precursor with a 5' extension and a short 3' extension + a polycistronic tRNA precursor in the intracellular. MNXR24313_i (EC 3.1.26.12), encoded by MetaCyc_GJOT_79_MONOMER.
- a polycistronic tRNA precursor <-> a polycistronic tRNA precursor + a tRNA precursor with a 5' extension and a long 3' trailer in the intracellular. MNXR24306_i (EC 3.1.26.12), encoded by MetaCyc_GJOT_79_MONOMER.
- a nucleoside monophosphate <-> RNase II degradation substrate mRNA in the intracellular. MNXR36848_i (EC 3.1.13.1), encoded by MetaCyc_GJOT_636_MONOMER.
- a nucleoside monophosphate + polynucleotide <-> a tRNA precursor in the intracellular. MNXR61640_i (EC 3.1.13.5), encoded by MetaCyc_GJOT_2226_MONOMER.
- H2O + a tRNA precursor <-> mature tRNA + a single-stranded oligoribonucleotide in the intracellular. MNXR61653_i (EC 3.1.26.11), encoded by MetaCyc_GJOT_2343_MONOMER.
- H2O + ribonucleoside triphosphate <-> H(+) + diphosphate(3-) + a nucleoside monophosphate in the intracellular. MNXR36946_i (EC 3.6.1.19), encoded by MetaCyc_GJOT_473_MONOMER.
- DNA <-> DNA + a nucleoside monophosphate in the intracellular. MNXR36846_i (EC 3.1.11.2), encoded by MetaCyc_GJOT_2051_MONOMER.
- ATP + DNA <-> ADP + a double stranded DNA with 5'-terminal phosphate + phosphate in the intracellular. MNXR36856_i (EC 3.1.21.3), encoded by MetaCyc_GJOT_3460_MONOMER.
- diphosphate(3-) + RNA <-> RNA + ribonucleoside triphosphate in the intracellular. MNXR14612_i (EC 2.7.7.48, 2.7.7.6), encoded by MetaCyc_GJOT_759_MONOMER or MetaCyc_GJOT_798_MONOMER or MetaCyc_GJOT_799_MONOMER or MetaCyc_GJOT_1714_MONOMER or MetaCyc_GJOT_1895_MONOMER.
- RNA + H2O <-> a 3' phosphooligonucleotide + nucleoside 3'-phosphate in the intracellular. MNXR61660_i (EC 3.1.27.1, 3.1.27.5), encoded by MetaCyc_GJOT_636_MONOMER.
- RNA + ribonucleoside diphosphate <-> RNA + phosphate in the intracellular. MNXR17217_i (EC 2.7.7.56, 2.7.7.8), encoded by MetaCyc_GJOT_82_MONOMER.
- thioredoxin + ribonucleoside triphosphate <-> thioredoxin disulfide + H2O + 2'-deoxyribonucleoside triphosphate in the intracellular. 2'-Deoxyribonucleoside triphosphate:oxydized-thioredoxin 2'-oxidoreductase (EC 1.17.4.2), encoded by MetaCyc_GJOT_1782_MONOMER.
- H2O + 2'-deoxyribonucleoside triphosphate + an oxidized flavodoxin <-> a reduced flavodoxin + ribonucleoside triphosphate in the intracellular. MNXR62120_i, encoded by MetaCyc_GJOT_1782_MONOMER.
- H2O + dCTP(3-) + an oxidized flavodoxin <-> a reduced flavodoxin + CTP(3-) in the intracellular. MNXR24363_i, no gene assigned.
- H2O + an oxidized flavodoxin + dUTP(3-) <-> UTP (3-) + a reduced flavodoxin in the intracellular. MNXR24364_i, no gene assigned.
- H2O + dGTP(3-) + an oxidized flavodoxin <-> a reduced flavodoxin + GTP in the intracellular. MNXR24366_i, no gene assigned.
- H2O + dATP + an oxidized flavodoxin <-> ATP + a reduced flavodoxin in the intracellular. MNXR24365_i, no gene assigned.
- 7-oxoheptanoyl-[acyl-carrier-protein]: + an oxidized flavodoxin + H2O <-> a pimelyl-[acp] + a reduced flavodoxin + H(+) in the intracellular. RXN-13837, no gene assigned.
- H(+) + a pimelyl-[acp] + methanol <-> a pimelyl-[acp] methyl ester + H2O in the intracellular. MNXR21513_i (EC 3.1.1.85), no gene assigned.
- H(+) + an enoylpimelyl-[acp] methyl ester + NADPH <-> a pimelyl-[acp] methyl ester + NADP(+) in the intracellular. MNXR21512_i (EC 1.3.1.10), no gene assigned.
- L-gulonate + NADP(+) <-> H(+) + NADPH + D-glucuronate in the intracellular. MNXR56584_i (EC 1.1.1.19), encoded by MetaCyc_GJOT_1851_MONOMER.
- 2 H(+) + 2 NADP(+) + 4 e(-) <-> 2 NADPH in the intracellular. MNXR63718_i, encoded by MetaCyc_GJOT_110_MONOMER or MetaCyc_GJOT_1551_MONOMER or MetaCyc_GJOT_2103_MONOMER or MetaCyc_GJOT_3016_MONOMER.
- H(+) + NADPH <-> NADP(+) + H2 in the intracellular. hydrogen:NADP+ oxidoreductase (EC 1.12.1.2, 1.12.1.3), encoded by MetaCyc_GJOT_1534_MONOMER or MetaCyc_GJOT_1537_MONOMER or MetaCyc_GJOT_1540_MONOMER or MetaCyc_GJOT_1823_MONOMER or MetaCyc_GJOT_1825_MONOMER.
- H(+) + formate <-> CO(2) + H2 in the intracellular. R09094, encoded by MetaCyc_GJOT_924_MONOMER.
- H(+) + 3-methyl-2-oxobutanoate <-> CO(2) + isobutyraldehyde in the intracellular. MNXR22886_i (EC 4.1.1.72), encoded by MetaCyc_GJOT_1425_MONOMER.
- H(+) + NADH(2-) + isobutyraldehyde <-> isobutanol + NAD(+) in the intracellular. MNXR22890_i (EC 1.1.1.1), encoded by MetaCyc_GJOT_1851_MONOMER.
- H(+) + NADH(2-) + L-glutamine residue <-> an ubiquinol + NAD(+) in the intracellular. MNXR63912_i (EC 1.6.5.3, 1.6.5.9), encoded by MetaCyc_GJOT_1222_MONOMER or MetaCyc_GJOT_1226_MONOMER or MetaCyc_GJOT_1566_MONOMER or MetaCyc_GJOT_1733_MONOMER or MetaCyc_GJOT_3073_MONOMER.
- (S)-dihydroorotate + L-glutamine residue <-> an ubiquinol + orotate in the intracellular. MNXR63948_i (EC 1.3.5.2, 1.3.99.11), encoded by MetaCyc_GJOT_2854_MONOMER or MetaCyc_GJOT_2971_MONOMER.
- L-glutamine residue + sn-glycerol 3-phosphate(2-) <-> an ubiquinol + glycerone phosphate in the intracellular. MNXR63900_i (EC 1.1.5.3), encoded by MetaCyc_GJOT_1799_MONOMER.
- 2 a reduced c-type cytochrome + L-glutamine residue <-> an ubiquinol + 2 ferricytochrome c in the intracellular. MNXR61449_i (EC 1.10.2.2), no gene assigned.
- 4 H(+) + 2 H2O + 2 L-glutamine residue <-> 4 H(+) + 2 an ubiquinol + dioxygen in the intracellular. MNXR63906_i (EC 1.10.3.-), encoded by MetaCyc_GJOT_618_MONOMER.
- 5 H(+) + 2 H2O + 2 L-glutamine residue <-> 5 H(+) + 2 an ubiquinol + dioxygen in the intracellular. MNXR62587_i (EC 1.10.3.10, 1.10.3.11), encoded by MetaCyc_GJOT_618_MONOMER.
- 5 H(+) + NADH(2-) + L-glutamine residue <-> 4 H(+) + an ubiquinol + NAD(+) in the intracellular. MNXR62045_i (EC 1.6.5.3), encoded by MetaCyc_GJOT_1222_MONOMER or MetaCyc_GJOT_1226_MONOMER or MetaCyc_GJOT_1566_MONOMER or MetaCyc_GJOT_1733_MONOMER or MetaCyc_GJOT_3073_MONOMER or MetaCyc_GJOT_3613_MONOMER or MetaCyc_GJOT_1731_MONOMER or MetaCyc_GJOT_1732_MONOMER or MetaCyc_GJOT_2891_MONOMER or MetaCyc_GJOT_2967_MONOMER or MetaCyc_GJOT_2968_MONOMER or MetaCyc_GJOT_2969_MONOMER or MetaCyc_GJOT_2970_MONOMER.
- succinate(2-) + L-glutamine residue <-> an ubiquinol + fumarate(2-) in the intracellular. MNXR64189_i (EC 1.3.5.1), encoded by MetaCyc_GJOT_955_MONOMER.
- beta-D-glucose + L-glutamine residue <-> an ubiquinol + D-glucono-1,5-lactone in the intracellular. MNXR61961_i (EC 1.1.5.2), encoded by MetaCyc_GJOT_451_MONOMER or MetaCyc_GJOT_1168_MONOMER.
- nitrite + H2O + L-glutamine residue <-> an ubiquinol + nitrate in the intracellular. MNXR63940_i (EC 1.7.99.4), encoded by MetaCyc_GJOT_924_MONOMER.
- 2 H(+) + nitrite + H2O + a menaquinone <-> 2 H(+) + nitrate + a menaquinol in the intracellular. MNXR52426_i (EC 1.7.5.1), encoded by MetaCyc_GJOT_924_MONOMER.
- succinate(2-) + a menaquinone <-> a menaquinol + fumarate(2-) in the intracellular. MNXR52112_i (EC 1.3.5.4), encoded by MetaCyc_GJOT_955_MONOMER.
- 2 H(+) + H2 + a menaquinone <-> 2 H(+) + a menaquinol in the intracellular. MNXR63898_i (EC 1.12.99.6), encoded by MetaCyc_GJOT_1534_MONOMER or MetaCyc_GJOT_1537_MONOMER or MetaCyc_GJOT_1540_MONOMER or MetaCyc_GJOT_1823_MONOMER or MetaCyc_GJOT_1825_MONOMER.
- H2O + dinitrogen oxide + a menaquinone <-> 2 nitric oxide + a menaquinol in the intracellular. MNXR62553_i (EC 1.7.5.2), encoded by MetaCyc_GJOT_3146_MONOMER.
- protoporphyrinogen(2-) + 3 a menaquinone <-> 3 a menaquinol + Protoporphyrin in the intracellular. MNXR63934_i (EC 1.3.5.3), no gene assigned.
- H2O + nitric oxide + ferricytochrome c <-> 2 H(+) + nitrite + a reduced c-type cytochrome in the intracellular. MNXR62051_i (EC 1.7.2.1), no gene assigned.
- 2 H2O + 4 ferricytochrome c <-> 4 a reduced c-type cytochrome + dioxygen in the intracellular. MNXR61914_i (EC 1.9.3.1), encoded by MetaCyc_GJOT_619_MONOMER or MetaCyc_GJOT_721_MONOMER or MetaCyc_GJOT_722_MONOMER or MetaCyc_GJOT_723_MONOMER or MetaCyc_GJOT_1411_MONOMER or MetaCyc_GJOT_1412_MONOMER or MetaCyc_GJOT_1562_MONOMER.
- 7 H(+) + nitrite + 6 a reduced c-type cytochrome <-> NH4(+) + 2 H2O + 6 ferricytochrome c in the intracellular. MNXR61471_i (EC 1.7.2.2), no gene assigned.
- H2O + 2 ferricytochrome c + dinitrogen <-> 2 H(+) + 2 a reduced c-type cytochrome + dinitrogen oxide in the intracellular. MNXR62554_i (EC 1.7.2.4), no gene assigned.
- H2O + 2 ferricytochrome c + dinitrogen oxide <-> 2 H(+) + 2 a reduced c-type cytochrome + 2 nitric oxide in the intracellular. MNXR62050_i (EC 1.7.2.5), encoded by MetaCyc_GJOT_3146_MONOMER.
- 3 H(+) + a reduced c-type cytochrome + nitric oxide <-> ferricytochrome c + hydroxylamine in the intracellular. MNXR63083_i (EC 1.7.2.-), no gene assigned.
- pyruvate + hydroxylamine <-> H2O + pyruvate oxime in the intracellular. MNXR22557_i, no gene assigned.
- H2O + 2 an oxidized pseudoazurin + dinitrogen oxide <-> 2 H(+) + a reduced pseudoazurin + 2 nitric oxide in the intracellular. MNXR22275_i (EC 1.7.9.-), encoded by MetaCyc_GJOT_3146_MONOMER.
- H(+) + 2-iminoacetate + H2O <-> NH4(+) + glyoxylate in the intracellular. MNXR62931_i (EC 1.4.3.19), no gene assigned.
- 2 H(+) + carbamoyl phosphate(2-) + 2 ADP + phosphate <-> NH4(+) + 2 ATP + bicarbonate in the intracellular. R07641 (EC 6.3.4.16, 6.3.5.5), encoded by MetaCyc_GJOT_339_MONOMER or MetaCyc_GJOT_2482_MONOMER or MetaCyc_GJOT_3045_MONOMER.
- H(+) + 3-oxo-24-(isopropanoyl)-cholest-4,24-dien-26-oyl-CoA + ADP + phosphate <-> 3-oxo-24-ethyl-cholest-4,24-dien-26-oyl-CoA + ATP + bicarbonate in the intracellular. MNXR22361_i (EC 6.4.1.-), no gene assigned.
- oxaloacetate + phosphate <-> bicarbonate + phosphoenolpyruvate in the intracellular. MNXR6776_i (EC 4.1.1.31), encoded by MetaCyc_GJOT_1841_MONOMER.
- H(+) + ADP + phosphate + malonyl-CoA <-> acetyl-CoA(4-) + ATP + bicarbonate in the intracellular. MNXR61852_i (EC 6.4.1.2), encoded by MetaCyc_GJOT_2328_MONOMER or MetaCyc_GJOT_2159_MONOMER or MetaCyc_GJOT_2376_MONOMER or MetaCyc_GJOT_3105_MONOMER.